One subsystem of 28025.0 (lanl/friendlyNets), a genome-scale metabolic model of Bifidobacterium animalis: 4 reactions and 5 genes.
The model file names no subsystems; reactions are grouped by the subsystem or pathway that their identifiers have in BiGG, VMH, KEGG or MetaCyc, so a group may be only a fragment of its pathway.

reaction | equation | compartment | EC | gene rule | PMID
propanoyl-CoA:formate C-propanoyltransferase | CoA + 2-Oxobutyrate ⇌ Formate + Propionyl-CoA | cytosol | 2.3.1.-, 2.3.1.54 | UQE63037.1 | -
propanoyl-CoA:phosphate propanoyltransferase | Phosphate + Propionyl-CoA ⇌ Propionyl phosphate + CoA | cytosol | 2.3.1.-, 2.3.1.222, 2.3.1.8 | UQE63131.1 | -
(2S,3R)-3-Hydroxybutane-1,2,3-tricarboxylate hydro-lyase | Methylisocitrate ⇌ cis-2-Methylaconitate + H2O | cytosol | 4.2.1.99 | UQE62991.1 | -
Propane-1,3-diol:NAD+ 1-oxidoreductase | Propanal + NADH + H+ ⇌ Optal + NAD | cytosol | 1.1.1.1, 1.1.1.202 | UQE62841.1 or UQE63663.1 | -

Subsystem: Propanoate metabolism